One subsystem of BiGGr 562_19823, a genome-scale metabolic model of Escherichia coli (genome 562.19823): 131 reactions and 101 genes.
The model file names no subsystems; reactions are grouped by the subsystem or pathway that their identifiers have in BiGG, VMH, KEGG or MetaCyc, so a group may be only a fragment of its pathway.

1. N-acetylmuramate transport via diffusion (extracellular to periplasm)
   N-Acetylmuramate [extracellular space] → N-Acetylmuramate [periplasm]
   Genes: NOBPDFOK_04312 or NOBPDFOK_03642 or NOBPDFOK_03180 or NOBPDFOK_02242

2. N-acetylmuramate transport via PEP:Pyr PTS (periplasm)
   N-Acetylmuramate [periplasm] + phosphonatoenolpyruvate [cytosol] → N-acetyl-beta-muramate 6-phosphate [cytosol] + pyruvate [cytosol]
   Genes: NOBPDFOK_02001 and NOBPDFOK_02002 and NOBPDFOK_02003 and NOBPDFOK_01990

3. Nitrate reductase (Ubiquinol-8)
   nitrate [periplasm] + ubiquinol-8 [cytosol] → H2O [periplasm] + nitrite [periplasm] + ubiquinone-8 [cytosol]
   Genes: NOBPDFOK_02253 and NOBPDFOK_02256 and NOBPDFOK_02254 and NOBPDFOK_02252 and NOBPDFOK_02255

4. Nitrite Reductase (Menaquinole-8, periplasm)
   2 hydron [periplasm] + 3 menaquinol-8 [cytosol] + nitrite [periplasm] → 2 H2O [periplasm] + 3 menaquinone-8 [cytosol] + ammonium [periplasm]
   Genes: NOBPDFOK_05021 and NOBPDFOK_05020 and NOBPDFOK_05019 and NOBPDFOK_05018

5. DsbA protein reoxidation reaction (anaerobic)
   Periplasmic protein disulfide isomerase I (reduced) [periplasm] + menaquinone-8 [cytosol] → Periplasmic protein disulfide isomerase I (oxidized) [periplasm] + menaquinol-8 [cytosol]
   Genes: NOBPDFOK_03412 and NOBPDFOK_00527

6. Nitrate reductase (Menaquinol-8) (periplasm)
   2 hydron [cytosol] + menaquinol-8 [cytosol] + nitrate [cytosol] → H2O [cytosol] + 2 hydron [periplasm] + menaquinone-8 [cytosol] + nitrite [cytosol]
   Genes: (NOBPDFOK_03109 and NOBPDFOK_03108 and NOBPDFOK_03110 and NOBPDFOK_03111) or (NOBPDFOK_03337 and NOBPDFOK_03334 and NOBPDFOK_03335 and NOBPDFOK_03336)

7. thymidine transport in via proton symport (periplasm)
   hydron [periplasm] + thymidine [periplasm] ⇌ hydron [cytosol] + thymidine [cytosol]
   Genes: NOBPDFOK_02013

8. adenosine transport in via proton symport (periplasm)
   adenosine [periplasm] + hydron [periplasm] ⇌ adenosine [cytosol] + hydron [cytosol]
   Genes: NOBPDFOK_02013

9. cytidine transport in via proton symport (periplasm)
   cytidine [periplasm] + hydron [periplasm] ⇌ cytidine [cytosol] + hydron [cytosol]
   Genes: NOBPDFOK_02013

10. Nitrate reductase (Ubiquinol-8) (periplasm)
   2 hydron [cytosol] + nitrate [cytosol] + ubiquinol-8 [cytosol] → H2O [cytosol] + 2 hydron [periplasm] + nitrite [cytosol] + ubiquinone-8 [cytosol]
   Genes: (NOBPDFOK_03109 and NOBPDFOK_03108 and NOBPDFOK_03110 and NOBPDFOK_03111) or (NOBPDFOK_03337 and NOBPDFOK_03334 and NOBPDFOK_03335 and NOBPDFOK_03336)

11. Coprogen transport via ton system (extracellular)
   Coprogen [extracellular space] + hydron [periplasm] → Coprogen [periplasm] + hydron [cytosol]
   Genes: NOBPDFOK_03472 and NOBPDFOK_03308 and NOBPDFOK_01391 and NOBPDFOK_01390

12. Coprogen transport via ABC system (periplasm)
   ATP(4-) [cytosol] + Coprogen [periplasm] + H2O [cytosol] → ADP(3-) [cytosol] + Coprogen [cytosol] + hydron [cytosol] + phosphate [cytosol]
   Genes: NOBPDFOK_04454 and NOBPDFOK_04452 and NOBPDFOK_04453

13. Fe-enterobactin transport via ton system (extracellular)
   Fe-enterobactin [extracellular space] + hydron [periplasm] → Fe-enterobactin [periplasm] + hydron [cytosol]
   Genes: NOBPDFOK_03987 and NOBPDFOK_03308 and NOBPDFOK_01391 and NOBPDFOK_01390

14. Fe-enterobactin transport via ABC system (periplasm)
   ATP(4-) [cytosol] + Fe-enterobactin [periplasm] + H2O [cytosol] → ADP(3-) [cytosol] + Fe-enterobactin [cytosol] + hydron [cytosol] + phosphate [cytosol]
   Genes: NOBPDFOK_03981 and NOBPDFOK_03978 and NOBPDFOK_03980 and NOBPDFOK_03982

15. Ferroxamine (minus Fe3) secretion (to extracellular)
   Ferroxamine minus Fe(3) [periplasm] + hydron [periplasm] → Ferroxamine minus Fe(3) [extracellular space] + hydron [cytosol]

16. Fe(III)hydroxamate unloaded secretion (extracellular)
   Fe(III)hydoxamate, unloaded [periplasm] + hydron [periplasm] → Fe(III)hydoxamate, unloaded [extracellular space] + hydron [cytosol]

17. Ferroxamine (minus Fe3) secretion (to periplasm)
   Ferroxamine minus Fe(3) [cytosol] + hydron [periplasm] → Ferroxamine minus Fe(3) [periplasm] + hydron [cytosol]

18. Ferrichrome (minus Fe) secretion (to periplasm)
   Ferrichrome minus Fe(III) [cytosol] + hydron [periplasm] → Ferrichrome minus Fe(III) [periplasm] + hydron [cytosol]

19. Ferrichrome (minus Fe) secretion (to extracellular)
   Ferrichrome minus Fe(III) [periplasm] + hydron [periplasm] → Ferrichrome minus Fe(III) [extracellular space] + hydron [cytosol]

20. Nitrite Reductase (Ubiquinole-8, periplasm)
   2 hydron [periplasm] + nitrite [periplasm] + 3 ubiquinol-8 [cytosol] → 2 H2O [periplasm] + ammonium [periplasm] + 3 ubiquinone-8 [cytosol]
   Genes: NOBPDFOK_05021 and NOBPDFOK_05020 and NOBPDFOK_05019 and NOBPDFOK_05018

21. GlcNAc-anhMurNAc tripeptide transport in via proton symport (periplasm)
   N-Acetyl-D-glucosamine(anhydrous)N-Acetylmuramyl-tripeptide [periplasm] + hydron [periplasm] → N-Acetyl-D-glucosamine(anhydrous)N-Acetylmuramyl-tripeptide [cytosol] + hydron [cytosol]
   Genes: NOBPDFOK_04114

22. GlcNAc-anhMurNAc tetrapeptide transport in via proton symport (periplasm)
   N-Acetyl-D-glucosamine(anhydrous)N-Acetylmuramyl-tetrapeptide [periplasm] + hydron [periplasm] → N-Acetyl-D-glucosamine(anhydrous)N-Acetylmuramyl-tetrapeptide [cytosol] + hydron [cytosol]
   Genes: NOBPDFOK_04114

23. GlcNAc-anhMurNAc transport in via proton symport (periplasm)
   N-Acetyl-D-glucosamine(anhydrous)N-Acetylmuramic acid [periplasm] + hydron [periplasm] → N-Acetyl-D-glucosamine(anhydrous)N-Acetylmuramic acid [cytosol] + hydron [cytosol]
   Genes: NOBPDFOK_04114

24. Coprogen unloaded secretion
   Coprogen unloaded (no Fe(III)) [cytosol] + hydron [periplasm] → Coprogen unloaded (no Fe(III)) [periplasm] + hydron [cytosol]

25. Coprogen unloaded secretion (extracellular)
   Coprogen unloaded (no Fe(III)) [periplasm] + hydron [periplasm] → Coprogen unloaded (no Fe(III)) [extracellular space] + hydron [cytosol]

26. Ferrichrome transport via ton system (extracellular)
   Ferrichrome [extracellular space] + hydron [periplasm] → Ferrichrome [periplasm] + hydron [cytosol]
   Genes: NOBPDFOK_03308 and NOBPDFOK_01391 and NOBPDFOK_01390 and NOBPDFOK_04455

27. Ferrichrome transport via ABC system (periplasm)
   ATP(4-) [cytosol] + Ferrichrome [periplasm] + H2O [cytosol] → ADP(3-) [cytosol] + Ferrichrome [cytosol] + hydron [cytosol] + phosphate [cytosol]
   Genes: NOBPDFOK_04452 and NOBPDFOK_04453 and NOBPDFOK_04454

28. Aerobactin transport via ton system (extracellular)
   Aerobactin [extracellular space] + hydron [periplasm] → Aerobactin [periplasm] + hydron [cytosol]

29. Aerobactin transport via ABC system (periplasm)
   Aerobactin [periplasm] + ATP(4-) [cytosol] + H2O [cytosol] → ADP(3-) [cytosol] + Aerobactin [cytosol] + hydron [cytosol] + phosphate [cytosol]
   Genes: NOBPDFOK_04454 and NOBPDFOK_04452 and NOBPDFOK_04453

30. Fe(III)hydroxamine transport via ton system (extracellular)
   Fe(III)hydroxamate [extracellular space] + hydron [periplasm] → Fe(III)hydroxamate [periplasm] + hydron [cytosol]
   Genes: NOBPDFOK_03308 and NOBPDFOK_01391 and NOBPDFOK_01390 and NOBPDFOK_04455

31. Ferric-dicitrate transport via ABC system (periplasm)
   ATP(4-) [cytosol] + Fe(III)hydroxamate [periplasm] + H2O [cytosol] → ADP(3-) [cytosol] + Fe(III)hydroxamate [cytosol] + hydron [cytosol] + phosphate [cytosol]
   Genes: NOBPDFOK_04454 and NOBPDFOK_04453 and NOBPDFOK_04452

32. Fe(III)hydroxamate unloaded secretion
   Fe(III)hydoxamate, unloaded [cytosol] + hydron [periplasm] → Fe(III)hydoxamate, unloaded [periplasm] + hydron [cytosol]

33. Ferric 2,3-dihydroxybenzoylserine transport via ton system (extracellular)
   Ferric 2,3-dihydroxybenzoylserine [extracellular space] + hydron [periplasm] → Ferric 2,3-dihydroxybenzoylserine [periplasm] + hydron [cytosol]
   Genes: (NOBPDFOK_03308 and NOBPDFOK_01391 and NOBPDFOK_01390 and NOBPDFOK_03768) or (NOBPDFOK_03308 and NOBPDFOK_01391 and NOBPDFOK_01390 and NOBPDFOK_02302)

34. Ferroxamine transport via ton system (extracellular)
   Generic ferrioxamine-Fe-III [extracellular space] + hydron [periplasm] → Generic ferrioxamine-Fe-III [periplasm] + hydron [cytosol]
   Genes: NOBPDFOK_04455 and NOBPDFOK_03308 and NOBPDFOK_01391 and NOBPDFOK_01390

35. Ferroxamine transport via ABC system (periplasm)
   ATP(4-) [cytosol] + Generic ferrioxamine-Fe-III [periplasm] + H2O [cytosol] → ADP(3-) [cytosol] + Generic ferrioxamine-Fe-III [cytosol] + hydron [cytosol] + phosphate [cytosol]
   Genes: NOBPDFOK_04453 and NOBPDFOK_04452 and NOBPDFOK_04454

36. 2,3-diaminopropionate transport in via proton symport
   2,3-diaminopropionate [periplasm] + hydron [periplasm] → 2,3-diaminopropionate [cytosol] + hydron [cytosol]

37. Fusidic acid transport via TolC system
   Fusidic acid [periplasm] + hydron [periplasm] → Fusidic acid [extracellular space] + hydron [cytosol]
   Genes: (NOBPDFOK_04084 and NOBPDFOK_01365 and NOBPDFOK_04085) or (NOBPDFOK_04084 and NOBPDFOK_01365 and NOBPDFOK_01958)

38. Fusidic acid transport via diffusion (extracellular to periplasm)
   Fusidic acid [extracellular space] ⇌ Fusidic acid [periplasm]
   Genes: NOBPDFOK_02242 or NOBPDFOK_03642 or NOBPDFOK_03180 or NOBPDFOK_04312

39. Indole transport via proton symport, irreversible (periplasm)
   hydron [periplasm] + 3H-indole [periplasm] → hydron [cytosol] + 3H-indole [cytosol]
   Genes: NOBPDFOK_01242

40. 1-O-methyl-Beta-D-glucuronate transport via proton symport (periplasm)
   hydron [periplasm] + 1-O-methyl-Beta-D-glucuronate [periplasm] → hydron [cytosol] + 1-O-methyl-Beta-D-glucuronate [cytosol]
   Genes: NOBPDFOK_02941

41. Ferric-dicitrate transport via ton system (extracellular)
   Fe(III)dicitrate [extracellular space] + hydron [periplasm] → Fe(III)dicitrate [periplasm] + hydron [cytosol]
   Genes: GAP

42. Iron transport from ferric-dicitrate via ABC system (periplasm)
   ATP(4-) [cytosol] + Fe(III)dicitrate [periplasm] + H2O [cytosol] → ADP(3-) [cytosol] + 2 citrate(3-) [cytosol] + iron(3+) [cytosol] + hydron [cytosol] + phosphate [cytosol]
   Genes: GAP

43. Nitrate reductase (Menaquinol-8) (periplasm)
   menaquinol-8 [cytosol] + nitrate [periplasm] → H2O [periplasm] + menaquinone-8 [cytosol] + nitrite [periplasm]
   Genes: NOBPDFOK_02252 and NOBPDFOK_02255 and NOBPDFOK_02256

44. L-ascorbate transport via PEP:Pyr PTS (periplasm)
   L-ascorbic acid [periplasm] + phosphonatoenolpyruvate [cytosol] → L-ascorbate-6-phosphate [cytosol] + pyruvate [cytosol]
   Genes: NOBPDFOK_04815 and NOBPDFOK_04817 and NOBPDFOK_02003 and NOBPDFOK_02002 and NOBPDFOK_04816

45. Maltotriose transport via diffusion (extracellular to periplasm) irreversible
   Maltotriose [extracellular space] → Maltotriose [periplasm]
   Genes: NOBPDFOK_05057

46. Maltotriose transport via ABC system (periplasm)
   ATP(4-) [cytosol] + H2O [cytosol] + Maltotriose [periplasm] → ADP(3-) [cytosol] + hydron [cytosol] + Maltotriose [cytosol] + phosphate [cytosol]
   Genes: NOBPDFOK_05060 and NOBPDFOK_05058 and NOBPDFOK_05061 and NOBPDFOK_05062

47. MaltotetraoseMaltotriose transport via diffusion (extracellular to periplasm) irreversible
   Maltotetraose [extracellular space] → Maltotetraose [periplasm]
   Genes: NOBPDFOK_05057

48. Maltotetraose transport via ABC system (periplasm)
   ATP(4-) [cytosol] + H2O [cytosol] + Maltotetraose [periplasm] → ADP(3-) [cytosol] + hydron [cytosol] + Maltotetraose [cytosol] + phosphate [cytosol]
   Genes: NOBPDFOK_05061 and NOBPDFOK_05062 and NOBPDFOK_05060 and NOBPDFOK_05058

49. MaltopentaoseMaltotriose transport via diffusion (extracellular to periplasm) irreversible
   Maltopentaose [extracellular space] → Maltopentaose [periplasm]
   Genes: NOBPDFOK_05057

50. Maltopentaose transport via ABC system (periplasm)
   ATP(4-) [cytosol] + H2O [cytosol] + Maltopentaose [periplasm] → ADP(3-) [cytosol] + hydron [cytosol] + Maltopentaose [cytosol] + phosphate [cytosol]
   Genes: NOBPDFOK_05058 and NOBPDFOK_05062 and NOBPDFOK_05061 and NOBPDFOK_05060

51. Thiosulfate transport via diffusion (extracellular to periplasm)
   Thiosulfate [extracellular space] ⇌ Thiosulfate [periplasm]
   Genes: NOBPDFOK_04312 or NOBPDFOK_03642 or NOBPDFOK_03180 or NOBPDFOK_02242

52. Thiosulfate transport via ABC system (periplasm)
   ATP(4-) [cytosol] + H2O [cytosol] + Thiosulfate [periplasm] → ADP(3-) [cytosol] + hydron [cytosol] + phosphate [cytosol] + Thiosulfate [cytosol]
   Genes: (NOBPDFOK_01996 and NOBPDFOK_01997 and NOBPDFOK_01995 and NOBPDFOK_05185) or (NOBPDFOK_01997 and NOBPDFOK_01994 and NOBPDFOK_01995 and NOBPDFOK_01996)

53. Lipid (cold) A transport via ABC system (periplasm)
   ATP(4-) [cytosol] + H2O [cytosol] + Cold adapted KDO(2)-lipid (A) [cytosol] → ADP(3-) [cytosol] + hydron [cytosol] + Cold adapted KDO(2)-lipid (A) [periplasm] + phosphate [cytosol]
   Genes: NOBPDFOK_03658

54. Cold lipid A transport via ABC system (periplasm to extracellular)
   ATP(4-) [cytosol] + H2O [cytosol] + Cold adapted KDO(2)-lipid (A) [periplasm] → ADP(3-) [cytosol] + hydron [cytosol] + Cold adapted KDO(2)-lipid (A) [extracellular space] + phosphate [cytosol]
   Genes: NOBPDFOK_04745 and NOBPDFOK_04746 and NOBPDFOK_01204 and NOBPDFOK_01202 and NOBPDFOK_01203 and NOBPDFOK_04546 and NOBPDFOK_03929

55. D-methionine transport via diffusion (extracellular to periplasm)
   D-Methionine [extracellular space] ⇌ D-Methionine [periplasm]
   Genes: NOBPDFOK_04312 or NOBPDFOK_03642 or NOBPDFOK_03180 or NOBPDFOK_02242

56. D-methionine transport via ABC system (periplasm)
   ATP(4-) [cytosol] + H2O [cytosol] + D-Methionine [periplasm] → ADP(3-) [cytosol] + hydron [cytosol] + D-Methionine [cytosol] + phosphate [cytosol]
   Genes: NOBPDFOK_04406 and NOBPDFOK_04405 and NOBPDFOK_04407

57. 1,4-alpha-D-glucan transport via diffusion (extracellular to periplasm) irreversible
   1,4-alpha-D-glucan [extracellular space] → 1,4-alpha-D-glucan [periplasm]
   Genes: NOBPDFOK_05057

58. 1,4-alpha-D-glucan transport via ABC system (periplasm)
   1,4-alpha-D-glucan [periplasm] + ATP(4-) [cytosol] + H2O [cytosol] → 1,4-alpha-D-glucan [cytosol] + ADP(3-) [cytosol] + hydron [cytosol] + phosphate [cytosol]
   Genes: NOBPDFOK_05062 and NOBPDFOK_05060 and NOBPDFOK_05058 and NOBPDFOK_05061

59. LalaDgluMdapDala (pentapeptide) transport via diffusion (extracellular to periplasm)
   L-alanine-D-glutamate-meso-2,6-diaminoheptanedioate-D-alanine [extracellular space] ⇌ L-alanine-D-glutamate-meso-2,6-diaminoheptanedioate-D-alanine [periplasm]
   Genes: NOBPDFOK_04312 or NOBPDFOK_03642 or NOBPDFOK_03180 or NOBPDFOK_02242

60. Tetrapeptide (LalaDgluMdapDala) transport via ABC system (periplasm)
   L-alanine-D-glutamate-meso-2,6-diaminoheptanedioate-D-alanine [periplasm] + ATP(4-) [cytosol] + H2O [cytosol] → L-alanine-D-glutamate-meso-2,6-diaminoheptanedioate-D-alanine [cytosol] + ADP(3-) [cytosol] + hydron [cytosol] + phosphate [cytosol]
   Genes: (NOBPDFOK_03317 and NOBPDFOK_03313 and NOBPDFOK_03316 and NOBPDFOK_03315 and NOBPDFOK_03314) or (NOBPDFOK_02279 and NOBPDFOK_02276 and NOBPDFOK_02278 and NOBPDFOK_02277)

61. LalaDgluMdap (tripeptide) transport via diffusion (extracellular to periplasm)
   L-alanine-D-glutamate-meso-2,6-diaminoheptanedioate [extracellular space] ⇌ L-alanine-D-glutamate-meso-2,6-diaminoheptanedioate [periplasm]
   Genes: NOBPDFOK_04312 or NOBPDFOK_03642 or NOBPDFOK_03180 or NOBPDFOK_02242

62. Tripeptide (LalaDgluMdap) transport via ABC system (periplasm)
   L-alanine-D-glutamate-meso-2,6-diaminoheptanedioate [periplasm] + ATP(4-) [cytosol] + H2O [cytosol] → L-alanine-D-glutamate-meso-2,6-diaminoheptanedioate [cytosol] + ADP(3-) [cytosol] + hydron [cytosol] + phosphate [cytosol]
   Genes: (NOBPDFOK_03315 and NOBPDFOK_03313 and NOBPDFOK_03316 and NOBPDFOK_03227 and NOBPDFOK_03314) or (NOBPDFOK_02279 and NOBPDFOK_02276 and NOBPDFOK_02278 and NOBPDFOK_02277) or (NOBPDFOK_03315 and NOBPDFOK_03313 and NOBPDFOK_03314 and NOBPDFOK_03316 and NOBPDFOK_03317)

63. GlcNAc-anhMurNAc transport via diffusion (extracellular to periplasm)
   N-Acetyl-D-glucosamine(anhydrous)N-Acetylmuramic acid [extracellular space] ⇌ N-Acetyl-D-glucosamine(anhydrous)N-Acetylmuramic acid [periplasm]
   Genes: NOBPDFOK_04312 or NOBPDFOK_03642 or NOBPDFOK_03180 or NOBPDFOK_02242

64. Transport (cytoplasm to periplasm)
   Undecaprenyl phosphate-4-amino-4-deoxy-L-arabinose [cytosol] → Undecaprenyl phosphate-4-amino-4-deoxy-L-arabinose [periplasm]
   Genes: NOBPDFOK_02203 and NOBPDFOK_02204

65. 2-Acyl-sn-glycero-3-phosphoethanolamine (n-C12:0) transporter via facilitated diffusion (periplasm)
   2-Acyl-sn-glycero-3-phosphoethanolamine (n-C12:0) [periplasm] → 2-Acyl-sn-glycero-3-phosphoethanolamine (n-C12:0) [cytosol]
   Genes: NOBPDFOK_01608

66. 2-Acyl-sn-glycero-3-phosphatidate (n-C12:0) transporter via facilitated diffusion (periplasm)
   2-dodecanoyl-sn-glycerol 3-phosphate [periplasm] → 2-dodecanoyl-sn-glycerol 3-phosphate [cytosol]
   Genes: NOBPDFOK_01608

67. 2-Acyl-sn-glycero-3-phosphoglycerol (n-C18:0) transporter via facilitated diffusion (periplasm)
   2-Acyl-sn-glycero-3-phosphoglycerol (n-C18:0) [periplasm] → 2-Acyl-sn-glycero-3-phosphoglycerol (n-C18:0) [cytosol]
   Genes: NOBPDFOK_01608

68. 2-Acyl-sn-glycero-3-phosphoglycerol (n-C14:1) transporter via facilitated diffusion (periplasm)
   2-Acyl-sn-glycero-3-phosphoglycerol (n-C14:1) [periplasm] → 2-Acyl-sn-glycero-3-phosphoglycerol (n-C14:1) [cytosol]
   Genes: NOBPDFOK_01608

69. 2-Acyl-sn-glycero-3-phosphoglycerol (n-C16:1) transporter via facilitated diffusion (periplasm)
   2-Acyl-sn-glycero-3-phosphoglycerol (n-C16:1) [periplasm] → 2-Acyl-sn-glycero-3-phosphoglycerol (n-C16:1) [cytosol]
   Genes: NOBPDFOK_01608

70. 2-Acyl-sn-glycero-3-phosphoglycerol (n-C18:1) transporter via facilitated diffusion (periplasm)
   2-Acyl-sn-glycero-3-phosphoglycerol (n-C18:1) [periplasm] → 2-Acyl-sn-glycero-3-phosphoglycerol (n-C18:1) [cytosol]
   Genes: NOBPDFOK_01608

71. Phosphatidylglycerol transport via ABC system (n-C16:1, periplasm)
   ATP(4-) [cytosol] + H2O [cytosol] + Phosphatidylglycerol (dihexadec-9-enoyl, n-C16:1) [cytosol] → ADP(3-) [cytosol] + hydron [cytosol] + Phosphatidylglycerol (dihexadec-9-enoyl, n-C16:1) [periplasm] + phosphate [cytosol]
   Genes: NOBPDFOK_03658

72. Phosphatidylglycerophosphate transport via ABC system (n-C12:0, periplasm)
   ATP(4-) [cytosol] + H2O [cytosol] + Phosphatidylglycerophosphate (didodecanoyl, n-C12:0) [cytosol] → ADP(3-) [cytosol] + hydron [cytosol] + Phosphatidylglycerophosphate (didodecanoyl, n-C12:0) [periplasm] + phosphate [cytosol]
   Genes: NOBPDFOK_03658

73. Phosphatidylglycerophosphate transport via ABC system (n-C16:1, periplasm)
   ATP(4-) [cytosol] + H2O [cytosol] + Phosphatidylglycerophosphate (dihexadec-9-enoyl, n-C16:1) [cytosol] → ADP(3-) [cytosol] + hydron [cytosol] + Phosphatidylglycerophosphate (dihexadec-9-enoyl, n-C16:1) [periplasm] + phosphate [cytosol]
   Genes: NOBPDFOK_03658

74. Phosphatidylglycerophosphate transport via ABC system (n-C18:1, periplasm)
   ATP(4-) [cytosol] + H2O [cytosol] + Phosphatidylglycerophosphate (dioctadec-11-enoyl, n-C18:1) [cytosol] → ADP(3-) [cytosol] + hydron [cytosol] + Phosphatidylglycerophosphate (dioctadec-11-enoyl, n-C18:1) [periplasm] + phosphate [cytosol]
   Genes: NOBPDFOK_03658

75. Phosphatidate transport via ABC system (n-C12:0, periplasm)
   ATP(4-) [cytosol] + H2O [cytosol] + 1,2-didodecanoyl-sn-glycerol 3-phosphate [cytosol] → ADP(3-) [cytosol] + hydron [cytosol] + 1,2-didodecanoyl-sn-glycerol 3-phosphate [periplasm] + phosphate [cytosol]
   Genes: NOBPDFOK_03658

76. Phosphatidate transport via ABC system (n-C18:1, periplasm)
   ATP(4-) [cytosol] + H2O [cytosol] + 1,2-dioctadec-11-enoyl-sn-glycerol 3-phosphate [cytosol] → ADP(3-) [cytosol] + hydron [cytosol] + 1,2-dioctadec-11-enoyl-sn-glycerol 3-phosphate [periplasm] + phosphate [cytosol]
   Genes: NOBPDFOK_03658

77. 2-Acyl-sn-glycero-3-phosphoglycerol (n-C14:0) transporter via facilitated diffusion (periplasm)
   2-Acyl-sn-glycero-3-phosphoglycerol (n-C14:0) [periplasm] → 2-Acyl-sn-glycero-3-phosphoglycerol (n-C14:0) [cytosol]
   Genes: NOBPDFOK_01608

78. 2-Acyl-sn-glycero-3-phosphoglycerol (n-C16:0) transporter via facilitated diffusion (periplasm)
   2-Acyl-sn-glycero-3-phosphoglycerol (n-C16:0) [periplasm] → 2-Acyl-sn-glycero-3-phosphoglycerol (n-C16:0) [cytosol]
   Genes: NOBPDFOK_01608

79. Phosphatidylglycerol transport via ABC system (n-C16:0, periplasm)
   ATP(4-) [cytosol] + H2O [cytosol] + Phosphatidylglycerol (dihexadecanoyl, n-C16:0) [cytosol] → ADP(3-) [cytosol] + hydron [cytosol] + Phosphatidylglycerol (dihexadecanoyl, n-C16:0) [periplasm] + phosphate [cytosol]
   Genes: NOBPDFOK_03658

80. Phosphatidylglycerophosphate transport via ABC system (n-C14:0, periplasm)
   ATP(4-) [cytosol] + H2O [cytosol] + Phosphatidylglycerophosphate (ditetradecanoyl, n-C14:0) [cytosol] → ADP(3-) [cytosol] + hydron [cytosol] + Phosphatidylglycerophosphate (ditetradecanoyl, n-C14:0) [periplasm] + phosphate [cytosol]
   Genes: NOBPDFOK_03658

81. Maltohexaose transport via diffusion (extracellular to periplasm) irreversible
   Maltohexaose [extracellular space] → Maltohexaose [periplasm]
   Genes: NOBPDFOK_05057

82. Maltohexaose transport via ABC system (periplasm)
   ATP(4-) [cytosol] + H2O [cytosol] + Maltohexaose [periplasm] → ADP(3-) [cytosol] + hydron [cytosol] + Maltohexaose [cytosol] + phosphate [cytosol]
   Genes: NOBPDFOK_05060 and NOBPDFOK_05062 and NOBPDFOK_05061 and NOBPDFOK_05058

83. 2,3-diaminopropionate transport via diffusion
   2,3-diaminopropionate [extracellular space] ⇌ 2,3-diaminopropionate [periplasm]
   Genes: NOBPDFOK_04312 or NOBPDFOK_03642 or NOBPDFOK_03180 or NOBPDFOK_02242

84. Murein polymerizing transglycosylase
   2 undecaprenyldiphospho-N-acetyl-(N-acetylglucosaminyl)muramoyl-L-alanyl-D-gamma-glutamyl-meso-2,6-diaminopimeloyl-D-alanyl-D-alanine(4-) [cytosol] → 2 hydron [cytosol] + Two linked disacharide pentapeptide murein units (uncrosslinked, middle of chain) [periplasm] + 2 ditrans,polycis-undecaprenyl diphosphate(3-) [cytosol]
   Genes: (NOBPDFOK_03504 and NOBPDFOK_04514 and NOBPDFOK_01195) or (NOBPDFOK_01033 and NOBPDFOK_03504 and NOBPDFOK_04514) or (NOBPDFOK_01900 and NOBPDFOK_03504 and NOBPDFOK_04514) or (NOBPDFOK_04456 and NOBPDFOK_03504 and NOBPDFOK_04514)

85. Murein polymerizing transglycosylase 2 (three linked units)
   Two linked disacharide pentapeptide murein units (uncrosslinked, middle of chain) [periplasm] + undecaprenyldiphospho-N-acetyl-(N-acetylglucosaminyl)muramoyl-L-alanyl-D-gamma-glutamyl-meso-2,6-diaminopimeloyl-D-alanyl-D-alanine(4-) [cytosol] → hydron [cytosol] + Three linked disacharide pentapeptide murein units (uncrosslinked, middle of chain) [periplasm] + ditrans,polycis-undecaprenyl diphosphate(3-) [cytosol]
   Genes: (NOBPDFOK_04456 and NOBPDFOK_03504 and NOBPDFOK_04514) or (NOBPDFOK_03504 and NOBPDFOK_04514 and NOBPDFOK_01195) or (NOBPDFOK_01033 and NOBPDFOK_03504 and NOBPDFOK_04514) or (NOBPDFOK_01900 and NOBPDFOK_03504 and NOBPDFOK_04514)

86. glucose transport via diffusion (extracellular to periplasm)
   D-glucopyranose [extracellular space] ⇌ D-glucopyranose [periplasm]
   Genes: NOBPDFOK_04312 or NOBPDFOK_03642 or NOBPDFOK_03180 or NOBPDFOK_02242

87. Core oligosaccharide lipid A transport via ABC system (periplasm)
   ATP(4-) [cytosol] + Core oligosaccharide lipid A [cytosol] + H2O [cytosol] → ADP(3-) [cytosol] + Core oligosaccharide lipid A [periplasm] + hydron [cytosol] + phosphate [cytosol]
   Genes: NOBPDFOK_03658

88. Core oligosaccharide lipid A transport via ABC system (periplasm to extracellular)
   ATP(4-) [cytosol] + Core oligosaccharide lipid A [periplasm] + H2O [cytosol] → ADP(3-) [cytosol] + Core oligosaccharide lipid A [extracellular space] + hydron [cytosol] + phosphate [cytosol]
   Genes: NOBPDFOK_03929 and NOBPDFOK_01203 and NOBPDFOK_04745 and NOBPDFOK_01202 and NOBPDFOK_01204 and NOBPDFOK_04546 and NOBPDFOK_04746

89. Phosphatidylethanolamine transport via ABC system (n-C14:1, periplasm)
   ATP(4-) [cytosol] + H2O [cytosol] + Phosphatidylethanolamine (ditetradec-7-enoyl, n-C14:1) [cytosol] → ADP(3-) [cytosol] + hydron [cytosol] + Phosphatidylethanolamine (ditetradec-7-enoyl, n-C14:1) [periplasm] + phosphate [cytosol]
   Genes: NOBPDFOK_03658

90. Phosphatidylethanolamine transport via ABC system (n-C16:1, periplasm)
   ATP(4-) [cytosol] + H2O [cytosol] + Phosphatidylethanolamine (dihexadec-9enoyl, n-C16:1) [cytosol] → ADP(3-) [cytosol] + hydron [cytosol] + Phosphatidylethanolamine (dihexadec-9enoyl, n-C16:1) [periplasm] + phosphate [cytosol]
   Genes: NOBPDFOK_03658

91. Phosphatidylglycerol transport via ABC system (n-C14:0, periplasm)
   ATP(4-) [cytosol] + H2O [cytosol] + Phosphatidylglycerol (ditetradecanoyl, n-C14:0) [cytosol] → ADP(3-) [cytosol] + hydron [cytosol] + Phosphatidylglycerol (ditetradecanoyl, n-C14:0) [periplasm] + phosphate [cytosol]
   Genes: NOBPDFOK_03658

92. Phosphatidylglycerol transport via ABC system (n-C14:1, periplasm)
   ATP(4-) [cytosol] + H2O [cytosol] + Phosphatidylglycerol (ditetradec-7-enoyl, n-C14:1) [cytosol] → ADP(3-) [cytosol] + hydron [cytosol] + Phosphatidylglycerol (ditetradec-7-enoyl, n-C14:1) [periplasm] + phosphate [cytosol]
   Genes: NOBPDFOK_03658

93. Phosphatidylglycerol transport via ABC system (n-C18:0, periplasm)
   ATP(4-) [cytosol] + H2O [cytosol] + Phosphatidylglycerol (dioctadecanoyl, n-C18:0) [cytosol] → ADP(3-) [cytosol] + hydron [cytosol] + Phosphatidylglycerol (dioctadecanoyl, n-C18:0) [periplasm] + phosphate [cytosol]
   Genes: NOBPDFOK_03658

94. Phosphatidylglycerol transport via ABC system (n-C18:1, periplasm)
   ATP(4-) [cytosol] + H2O [cytosol] + Phosphatidylglycerol (dioctadec-11-enoyl, n-C18:1) [cytosol] → ADP(3-) [cytosol] + hydron [cytosol] + Phosphatidylglycerol (dioctadec-11-enoyl, n-C18:1) [periplasm] + phosphate [cytosol]
   Genes: NOBPDFOK_03658

95. Phosphatidylglycerophosphate transport via ABC system (n-C14:1, periplasm)
   ATP(4-) [cytosol] + H2O [cytosol] + Phosphatidylglycerophosphate (ditetradec-7-enoyl, n-C14:1) [cytosol] → ADP(3-) [cytosol] + hydron [cytosol] + Phosphatidylglycerophosphate (ditetradec-7-enoyl, n-C14:1) [periplasm] + phosphate [cytosol]
   Genes: NOBPDFOK_03658

96. Phosphatidylglycerophosphate transport via ABC system (n-C16:0, periplasm)
   ATP(4-) [cytosol] + H2O [cytosol] + Phosphatidylglycerophosphate (dihexadecanoyl, n-C16:0) [cytosol] → ADP(3-) [cytosol] + hydron [cytosol] + Phosphatidylglycerophosphate (dihexadecanoyl, n-C16:0) [periplasm] + phosphate [cytosol]
   Genes: NOBPDFOK_03658

97. Phosphatidylglycerophosphate transport via ABC system (n-C18:0, periplasm)
   ATP(4-) [cytosol] + H2O [cytosol] + Phosphatidylglycerophosphate (dioctadecanoyl, n-C18:0) [cytosol] → ADP(3-) [cytosol] + hydron [cytosol] + Phosphatidylglycerophosphate (dioctadecanoyl, n-C18:0) [periplasm] + phosphate [cytosol]
   Genes: NOBPDFOK_03658

98. Phosphatidylglycerol transport via ABC system (n-C12:0, periplasm)
   ATP(4-) [cytosol] + H2O [cytosol] + Phosphatidylglycerol (didodecanoyl, n-C12:0) [cytosol] → ADP(3-) [cytosol] + hydron [cytosol] + Phosphatidylglycerol (didodecanoyl, n-C12:0) [periplasm] + phosphate [cytosol]
   Genes: NOBPDFOK_03658

99. Phosphatidylethanolamine transport via ABC system (n-C14:0, periplasm)
   ATP(4-) [cytosol] + H2O [cytosol] + Phosphatidylethanolamine (ditetradecanoyl, n-C14:0) [cytosol] → ADP(3-) [cytosol] + hydron [cytosol] + Phosphatidylethanolamine (ditetradecanoyl, n-C14:0) [periplasm] + phosphate [cytosol]
   Genes: NOBPDFOK_03658

100. 2-Acyl-sn-glycero-3-phosphoethanolamine (n-C14:1) transporter via facilitated diffusion (periplasm)
   2-Acyl-sn-glycero-3-phosphoethanolamine (n-C14:1) [periplasm] → 2-Acyl-sn-glycero-3-phosphoethanolamine (n-C14:1) [cytosol]
   Genes: NOBPDFOK_01608

101. 2-Acyl-sn-glycero-3-phosphoethanolamine (n-C16:1) transporter via facilitated diffusion (periplasm)
   2-Acyl-sn-glycero-3-phosphoethanolamine (n-C16:1) [periplasm] → 2-Acyl-sn-glycero-3-phosphoethanolamine (n-C16:1) [cytosol]
   Genes: NOBPDFOK_01608

102. 2-Acyl-sn-glycero-3-phosphatidate (n-C16:1) transporter via facilitated diffusion (periplasm)
   2-hexadec-9-enoyl-sn-glycerol 3-phosphate [periplasm] → 2-hexadec-9-enoyl-sn-glycerol 3-phosphate [cytosol]
   Genes: NOBPDFOK_01608

103. 2-Acyl-sn-glycero-3-phosphatidate (n-C18:1) transporter via facilitated diffusion (periplasm)
   2-octadec-11-enoyl-sn-glycerol 3-phosphate [periplasm] → 2-octadec-11-enoyl-sn-glycerol 3-phosphate [cytosol]
   Genes: NOBPDFOK_01608

104. 2-Acyl-sn-glycero-3-phosphoglycerol (n-C12:0) transporter via facilitated diffusion (periplasm)
   2-Acyl-sn-glycero-3-phosphoglycerol (n-C12:0) [periplasm] → 2-Acyl-sn-glycero-3-phosphoglycerol (n-C12:0) [cytosol]
   Genes: NOBPDFOK_01608

105. Phosphatidate transport via ABC system (n-C14:1, periplasm)
   ATP(4-) [cytosol] + H2O [cytosol] + 1,2-ditetradec-7-enoyl-sn-glycerol 3-phosphate [cytosol] → ADP(3-) [cytosol] + hydron [cytosol] + 1,2-ditetradec-7-enoyl-sn-glycerol 3-phosphate [periplasm] + phosphate [cytosol]
   Genes: NOBPDFOK_03658

106. Phosphatidate transport via ABC system (n-C16:1, periplasm)
   ATP(4-) [cytosol] + H2O [cytosol] + 1,2-dihexadec-9-enoyl-sn-glycerol 3-phosphate [cytosol] → ADP(3-) [cytosol] + hydron [cytosol] + 1,2-dihexadec-9-enoyl-sn-glycerol 3-phosphate [periplasm] + phosphate [cytosol]
   Genes: NOBPDFOK_03658

107. Phosphatidate transport via ABC system (n-C18:0, periplasm)
   ATP(4-) [cytosol] + H2O [cytosol] + 1,2-dioctadecanoyl-sn-glycerol 3-phosphate [cytosol] → ADP(3-) [cytosol] + hydron [cytosol] + 1,2-dioctadecanoyl-sn-glycerol 3-phosphate [periplasm] + phosphate [cytosol]
   Genes: NOBPDFOK_03658

108. Phosphatidylethanolamine transport via ABC system (n-C12:0, periplasm)
   ATP(4-) [cytosol] + H2O [cytosol] + Phosphatidylethanolamine (didodecanoyl, n-C12:0) [cytosol] → ADP(3-) [cytosol] + hydron [cytosol] + Phosphatidylethanolamine (didodecanoyl, n-C12:0) [periplasm] + phosphate [cytosol]
   Genes: NOBPDFOK_03658

109. DsbA protein reoxidation reaction (aerobic)
   Periplasmic protein disulfide isomerase I (reduced) [periplasm] + ubiquinone-8 [cytosol] → Periplasmic protein disulfide isomerase I (oxidized) [periplasm] + ubiquinol-8 [cytosol]
   Genes: NOBPDFOK_03412 and NOBPDFOK_00527

110. Thiol:disulfide reductase (DsbC)
   Protein disulfide isomerase II (oxidized) [periplasm] + Fused thiol:disulfide interchange protein (reduced) [cytosol] → Protein disulfide isomerase II (reduced) [periplasm] + Fused thiol:disulfide interchange protein (oxidized) [cytosol]
   Genes: NOBPDFOK_01522 and NOBPDFOK_04876

111. 2-Acyl-sn-glycero-3-phosphoethanolamine (n-C18:1) transporter via facilitated diffusion (periplasm)
   2-Acyl-sn-glycero-3-phosphoethanolamine (n-C18:1) [periplasm] → 2-Acyl-sn-glycero-3-phosphoethanolamine (n-C18:1) [cytosol]
   Genes: NOBPDFOK_01608

112. 2-Acyl-sn-glycero-3-phosphatidate (n-C14:0) transporter via facilitated diffusion (periplasm)
   2-tetradecanoyl-sn-glycerol 3-phosphate [periplasm] → 2-tetradecanoyl-sn-glycerol 3-phosphate [cytosol]
   Genes: NOBPDFOK_01608

113. 2-Acyl-sn-glycero-3-phosphatidate (n-C16:0) transporter via facilitated diffusion (periplasm)
   2-hexadecanoyl-sn-glycerol 3-phosphate [periplasm] → 2-hexadecanoyl-sn-glycerol 3-phosphate [cytosol]
   Genes: NOBPDFOK_01608

114. 2-Acyl-sn-glycero-3-phosphatidate (n-C18:0) transporter via facilitated diffusion (periplasm)
   2-octadecanoyl-sn-glycerol 3-phosphate [periplasm] → 2-octadecanoyl-sn-glycerol 3-phosphate [cytosol]
   Genes: NOBPDFOK_01608

115. 2-Acyl-sn-glycero-3-phosphatidate (n-C14:1) transporter via facilitated diffusion (periplasm)
   2-tetradec-7-enoyl-sn-glycerol 3-phosphate [periplasm] → 2-tetradec-7-enoyl-sn-glycerol 3-phosphate [cytosol]
   Genes: NOBPDFOK_01608

116. Phosphatidylethanolamine transport via ABC system (n-C18:1, periplasm)
   ATP(4-) [cytosol] + H2O [cytosol] + Phosphatidylethanolamine (dioctadec-11-enoyl, n-C18:1) [cytosol] → ADP(3-) [cytosol] + hydron [cytosol] + Phosphatidylethanolamine (dioctadec-11-enoyl, n-C18:1) [periplasm] + phosphate [cytosol]
   Genes: NOBPDFOK_03658

117. Thiol:disulfide reductase (DsbG)
   Fused thiol:disulfide interchange protein (reduced) [cytosol] + Periplasmic disulfide isomerase/thiol-disulphide oxidase (oxidized) [periplasm] → Fused thiol:disulfide interchange protein (oxidized) [cytosol] + Periplasmic disulfide isomerase/thiol-disulphide oxidase (reduced) [periplasm]
   Genes: NOBPDFOK_03965 and NOBPDFOK_04876

118. Arabinose modified core oligosaccharide lipid A transport via ABC system (periplasm to extracellular)
   4-Amino-4-deoxy-L-arabinose modified core oligosaccharide lipid A [periplasm] + ATP(4-) [cytosol] + H2O [cytosol] → 4-Amino-4-deoxy-L-arabinose modified core oligosaccharide lipid A [extracellular space] + ADP(3-) [cytosol] + hydron [cytosol] + phosphate [cytosol]
   Genes: NOBPDFOK_04745 and NOBPDFOK_04746 and NOBPDFOK_01204 and NOBPDFOK_01202 and NOBPDFOK_01203 and NOBPDFOK_04546 and NOBPDFOK_03929

119. Enterobacterial common antigen (x4) core oligosaccharide lipid A transport via ABC system (periplasm to extracellular)
   ATP(4-) [cytosol] + (enterobacterial common antigen)x4 core oligosaccharide lipid A [periplasm] + H2O [cytosol] → ADP(3-) [cytosol] + (enterobacterial common antigen)x4 core oligosaccharide lipid A [extracellular space] + hydron [cytosol] + phosphate [cytosol]
   Genes: NOBPDFOK_04745 and NOBPDFOK_04746 and NOBPDFOK_01204 and NOBPDFOK_01202 and NOBPDFOK_01203 and NOBPDFOK_04546 and NOBPDFOK_03929

120. Core oligosaccharide lipid A diphosphate transport via ABC system (periplasm to extracellular)
   ATP(4-) [cytosol] + Core oligosaccharide lipid A diphosphate [periplasm] + H2O [cytosol] → ADP(3-) [cytosol] + Core oligosaccharide lipid A diphosphate [extracellular space] + hydron [cytosol] + phosphate [cytosol]
   Genes: NOBPDFOK_04745 and NOBPDFOK_04746 and NOBPDFOK_01204 and NOBPDFOK_01202 and NOBPDFOK_01203 and NOBPDFOK_04546 and NOBPDFOK_03929

121. 23dhbsz3 Fe III transport via ABC system periplasm
   ATP(4-) [cytosol] + 2-3-dihydroxybenzoylserine trimer-Fe-III [periplasm] + H2O [cytosol] → ADP(3-) [cytosol] + 2-3-dihydroxybenzoylserine trimer-Fe-III [cytosol] + hydron [cytosol] + phosphate [cytosol]
   Genes: NOBPDFOK_03982 and NOBPDFOK_03981 and NOBPDFOK_03980 and NOBPDFOK_03978

122. FAD transporter, periplasm
   FAD [cytosol] → FAD [periplasm]
   Genes: NOBPDFOK_02472

123. Transport of poly-?-1,6-N-acetyl-D-glucosamine (poly-?-1,6-N-acetyl-D-glucosamine synthase)
   Poly-?-1,6-N-acetyl-D-glucosamine [cytosol] → Poly-?-1,6-N-acetyl-D-glucosamine [periplasm]
   Genes: NOBPDFOK_03549 and NOBPDFOK_03548

124. FAD transport, outer membrane
   FAD [periplasm] ⇌ FAD [extracellular space]
   Genes: NOBPDFOK_04312 or NOBPDFOK_02242 or NOBPDFOK_03180 or NOBPDFOK_03642

125. 1-O-methyl-Beta-D-glucuronate via diffusion (extracellular)
   1-O-methyl-Beta-D-glucuronate [extracellular space] ⇌ 1-O-methyl-Beta-D-glucuronate [periplasm]
   Genes: NOBPDFOK_03180 or NOBPDFOK_04312 or NOBPDFOK_02242 or NOBPDFOK_03642

126. FMN transporter, periplasm
   FMN [cytosol] → FMN [periplasm]
   Genes: NOBPDFOK_02472

127. FMN transport, outer membrane
   FMN [periplasm] ⇌ FMN [extracellular space]
   Genes: NOBPDFOK_03642 or NOBPDFOK_04312 or NOBPDFOK_02242 or NOBPDFOK_03180

128. manganese transport in via permease (no H+)
   manganese(2+) [cytosol] → manganese(2+) [periplasm]
   Genes: NOBPDFOK_02713

129. O16 antigen (x4) core oligosaccharide lipid A transport via ABC system (periplasm to extracellular)
   ATP(4-) [cytosol] + H2O [cytosol] + (O16 antigen)x4 core oligosaccharide lipid A [periplasm] → ADP(3-) [cytosol] + hydron [cytosol] + (O16 antigen)x4 core oligosaccharide lipid A [extracellular space] + phosphate [cytosol]
   Genes: NOBPDFOK_04745 and NOBPDFOK_04746 and NOBPDFOK_01204 and NOBPDFOK_01202 and NOBPDFOK_01203 and NOBPDFOK_04546 and NOBPDFOK_03929

130. Phosphoethanolamine lipid A transport via ABC system (periplasm to extracellular)
   ATP(4-) [cytosol] + Phosphoethanolamine KDO(2)-lipid (A) [periplasm] + H2O [cytosol] → ADP(3-) [cytosol] + Phosphoethanolamine KDO(2)-lipid (A) [extracellular space] + hydron [cytosol] + phosphate [cytosol]
   Genes: NOBPDFOK_04745 and NOBPDFOK_04746 and NOBPDFOK_01204 and NOBPDFOK_01202 and NOBPDFOK_01203 and NOBPDFOK_04546 and NOBPDFOK_03929

131. O16 antigen (flippase, cytoplasm to periplasm)
   O16 antigen undecaprenyl diphosphate [cytosol] → O16 antigen undecaprenyl diphosphate [periplasm]
   Genes: GAP

Subsystem: Transport